v1 (niazchebuet/mazie_CH): Purine metabolism (part 3 of 16)
Organism: Zea mays
298 reactions and 413 genes.
The model file names no subsystems; reactions are grouped by the subsystem or pathway that their identifiers have in BiGG, VMH, KEGG or MetaCyc, so a group may be only a fragment of its pathway.

- 14 H+ [ Bundle sheath cytosol] + 3 ADP [ Bundle sheath mitochondria] + 3 Orthophosphate [ Bundle sheath mitochondria] -> 14 H+ [ Bundle sheath mitochondria] + 3 H2O [ Bundle sheath mitochondria] + 3 ATP [ Bundle sheath mitochondria]. ATP phosphohydrolase, encoded by LOC103638375 or LOC103638467 or LOC103638375 or GRMZM2G177107 or LOC103638375 or LOC103641553 or LOC103638375 or LOC542052 or LOC103638375 or LOC542048 or LOC103638375 or LOC100502231 or LOC103638375 or LOC100216710 or LOC103638375 or GRMZM2G329636 or LOC103638375 or LOC100382477 or LOC103638375 or AC220999.3_FG006 or LOC103638467 or GRMZM2G177107 or LOC103638467 or LOC103641553 or LOC103638467 or LOC542052 or LOC103638467 or LOC542048 or LOC103638467 or LOC100502231 or LOC103638467 or LOC100216710 or LOC103638467 or GRMZM2G329636 or LOC103638467 or LOC100382477 or LOC103638467 or AC220999.3_FG006 or GRMZM2G177107 or LOC103641553 or GRMZM2G177107 or LOC542052 or GRMZM2G177107 or LOC542048 or GRMZM2G177107 or LOC100502231 or GRMZM2G177107 or LOC100216710 or GRMZM2G177107 or GRMZM2G329636 or GRMZM2G177107 or LOC100382477 or GRMZM2G177107 or AC220999.3_FG006 or LOC103641553 or LOC542052 or LOC103641553 or LOC542048 or LOC103641553 or LOC100502231 or LOC103641553 or LOC100216710 or LOC103641553 or GRMZM2G329636 or LOC103641553 or LOC100382477 or LOC103641553 or AC220999.3_FG006 or LOC542052 or LOC542048 or LOC542052 or LOC100502231 or LOC542052 or LOC100216710 or LOC542052 or GRMZM2G329636 or LOC542052 or LOC100382477 or LOC542052 or AC220999.3_FG006 or LOC542048 or LOC100502231 or LOC542048 or LOC100216710 or LOC542048 or GRMZM2G329636 or LOC542048 or LOC100382477 or LOC542048 or AC220999.3_FG006 or LOC100502231 or LOC100216710 or LOC100502231 or GRMZM2G329636 or LOC100502231 or LOC100382477 or LOC100502231 or AC220999.3_FG006 or LOC100216710 or GRMZM2G329636 or LOC100216710 or LOC100382477 or LOC100216710 or AC220999.3_FG006 or GRMZM2G329636 or LOC100382477 or GRMZM2G329636 or AC220999.3_FG006 or LOC100382477 or AC220999.3_FG006 or LOC103627618 or LOC103627618 or LOC100282681 or LOC103647892 or LOC100282681 or GRMZM2G410812 or LOC103647892 or GRMZM2G410812 or LOC542348 or (LOC100284233 and LOC542160) or GRMZM5G836471 or LOC100502151 or LOC542052 or LOC103642112 or LOC103642079 or LOC103641937 or LOC100192818 or LOC103641772 or LOC100383541 or LOC103641592 or LOC100194100 or LOC103641492 or LOC100284258 or GRMZM2G333183 or LOC100501068 or LOC100191425 or cip1 or GRMZM5G825266 or LOC103640881 or LOC103640746 or LOC103640479 or LOC103639569 or LOC100274125 or LOC100382746 or LOC100191337 or LOC103639168 or LOC100193235 or LOC103639008 or LOC103638716 or LOC100273945 or LOC100285145 or LOC103638587 or LOC103638580 or LOC103638541 or LOC100037760 or LOC100279266 or mrpa3 or LOC103637972 or LOC100286184 or LOC100285781 or LOC103636522 or LOC103636202 or LOC103636076 or LOC100281534 or LOC103636062 or LOC103636060 or LOC100384366 or LOC100383831 or GRMZM2G474658 or LOC103635777 or LOC100280909 or LOC103635679 or LOC103635431 or LOC103635295 or LOC103635287 or LOC103635286 or LOC103635286 or LOC100383139 or LOC103635154 or LOC103634999 or LOC100279858 or LOC100285631 or LOC100194270 or LOC732810 or LOC103633239 or LOC732820 or LOC541979 or LOC103632890 or LOC542680 or LOC103632635 or LOC103632597 or LOC103632512 or LOC103640479 or LOC100280328 or LOC103632317 or LOC103632221 or LOC542303 or LOC103632020 or LOC541780 or LOC103630487 or LOC100281707 or AC188710.4_FGP006 or LOC100274559 or LOC103631348 or LOC103629823 or LOC103629799 or AC209050.3_FGP001 or LOC100273669 or LOC100502422 or LOC100279295 or LOC100381681 or LOC100501607 or LOC100192636 or LOC103627899 or LOC100273594 or LOC103627488 or LOC100502182 or LOC103627277 or LOC100383653 or LOC100282265 or LOC100217072 or LOC100283830 or LOC100286314 or LOC100191307 or AC233949.1_FGP004 or LOC100280733 or LOC100285409 or LOC103654853 or LOC103654816 or LOC103654810 or LOC100281598 or LOC103654425 or GRMZM2G075336 or LOC100191944 or LOC100273697 or GRMZM2G103186 or LOC103653413 or LOC100383137 or LOC100274199 or LOC103655210 or LOC100501077 or LOC100502003 or LOC103652783 or LOC103652718 or LOC103652678 or LOC103651638 or LOC100281587 or LOC103651606 or LOC103651594 or LOC100384044 or LOC100382151 or LOC100502173 or LOC103651308 or AC233882.1_FGP003 or LOC103652531 or LOC103652525 or GRMZM2G025860 or LOC103651251 or LOC100278788 or LOC103650874 or LOC103650860 or LOC100502226 or LOC100502226 or LOC103650682 or LOC100193153 or LOC100280013 or LOC100502231 or LOC103650065 or LOC100384030 or LOC103649551 or LOC100382096 or LOC542303 or LOC100383700 or LOC542517 or LOC100501258 or LOC103647953 or LOC103647932 or GRMZM2G109527 or LOC103646847 or LOC103648828 or LOC100502219 or LOC100383428 or LOC103646496 or LOC103646334 or LOC100281487 or LOC103646012 or LOC103645927 or GRMZM2G407032 or GRMZM2G329222 or LOC103648382 or LOC103648379 or LOC103645864 or LOC542048 or LOC100502270 or GRMZM2G135199 or pco097024a or LOC103643524 or LOC103643414 or LOC103643314 or LOC100384057 or LOC100272324 or GRMZM2G477872 or AC234203.1_FGP004 or LOC103640610 or LOC100284973 or LOC103636567 or LOC103634735 or LOC103634615 or LOC100273146 or LOC103634613 or LOC100285138 or LOC103644583 or LOC100216600 or LOC100278319 or lpa1 or LOC103631462 or LOC100501185 or LOC100383904 or LOC100383860 or LOC100383411 or LOC103627748 or LOC109939200 or LOC103627748 or LOC100282566 or LOC103627748 or GRMZM2G000223 or LOC103627748 or AC199911.5_FGP001 or LOC103627748 or GRMZM2G398062 or LOC103627748 or LOC100384143 or LOC103627748 or LOC103635676 or LOC103627748 or GRMZM2G326945 or LOC103627748 or LOC100283102 or LOC103627748 or LOC103626452 or LOC103627748 or LOC100283470 or LOC103627748 or GRMZM2G063271 or LOC103627748 or GRMZM2G319074 or LOC103627748 or atpI or LOC103627748 or atpB or LOC103627748 or LOC118473341 or LOC103627748 or LOC100193544 or LOC103627748 or LOC100193069 or LOC103627748 or LOC109942821 or LOC103627748 or LOC100383540 or LOC103627748 or LOC542328 or LOC103627748 or GRMZM2G066111 or LOC103627748 or atpH or LOC103627748 or GRMZM2G109418 or LOC103627748 or GRMZM2G470035 or LOC103627748 or LOC100286306 or LOC103627748 or sal1 or LOC103627748 or GRMZM2G080423 or LOC103627748 or LOC100274172 or LOC103627748 or LOC100191699 or LOC103627748 or LOC103640418 or LOC103627748 or LOC100285442 or LOC103627748 or LOC100283461 or LOC103627748 or GRMZM2G372709 or LOC103627748 or AC194341.4_FGP002 or LOC103627748 or LOC542589 or LOC103627748 or LOC100285771 or LOC103627748 or LOC100273417 or LOC103627748 or LOC100274576 or LOC103627748 or LOC103632620 or LOC103627748 or LOC100217265 or LOC103627748 or LOC100217265 or LOC103627748 or LOC100191627 or LOC103627748 or LOC100284505 or LOC103627748 or LOC100280574 or LOC103627748 or LOC100283904 or LOC103627748 or atp6 or LOC103627748 or GRMZM2G332102 or LOC103627748 or LOC103631267 or LOC103627748 or LOC100282598 or LOC103627748 or GRMZM2G701207 or LOC103627748 or GRMZM2G062854 or LOC103627748 or LOC100281819 or LOC103627748 or LOC103626681 or LOC103627748 or GRMZM2G391831 or LOC103627748 or LOC100280259 or LOC103627748 or GRMZM2G118558 or LOC103627748 or LOC100282837 or LOC103627748 or LOC100279292 or LOC103627748 or LOC100281924 or LOC103627748 or LOC100279894 or LOC103627748 or LOC542327 or LOC103627748 or LOC100502241 or LOC103627748 or LOC100192065 or LOC103627748 or LOC100272367 or LOC103627748 or LOC100286310 or LOC103627748 or LOC100282853 or LOC103627748 or LOC103651342 or LOC103627748 or LOC103651402 or LOC103627748 or GRMZM2G052088 or LOC103627748 or LOC100283237 or LOC103627748 or LOC100283198 or LOC103627748 or LOC100283291 or LOC103627748 or LOC100502155 or LOC103627748 or GRMZM2G449987 or LOC103627748 or LOC100283330 or LOC103627748 or LOC111365147 or LOC103627748 or LOC100216833 or LOC103627748 or LOC100384677 or LOC103627748 or LOC100281167 or LOC103627748 or LOC103649250 or LOC103627748 or LOC103649250 or LOC103627748 or GRMZM2G163233 or LOC103627748 or LOC100285025 or LOC103627748 or LOC103652900 or LOC103627748 or LOC100384625 or LOC103627748 or LOC100285852 or LOC103627748 or LOC103632677 or LOC103627748 or LOC103632677 or LOC103627748 or LOC100501636 or LOC103627748 or LOC100286310 or LOC103627748 or GRMZM2G041456 or LOC103627748 or LOC100272697 or LOC103627748 or ndhK or LOC103627748 or GRMZM2G448389 or LOC103627748 or LOC100192896 or LOC103627748 or LOC100194038 or LOC109939200 or LOC100282566 or LOC109939200 or GRMZM2G000223 or LOC109939200 or AC199911.5_FGP001 or LOC109939200 or GRMZM2G398062 or LOC109939200 or LOC100384143 or LOC109939200 or LOC103635676 or LOC109939200 or GRMZM2G326945 or LOC109939200 or LOC100283102 or LOC109939200 or LOC103626452 or LOC109939200 or LOC100283470 or LOC109939200 or GRMZM2G063271 or LOC109939200 or GRMZM2G319074 or LOC109939200 or atpI or LOC109939200 or atpB or LOC109939200 or LOC118473341 or LOC109939200 or LOC100193544 or LOC109939200 or LOC100193069 or LOC109939200 or LOC109942821 or LOC109939200 or LOC100383540 or LOC109939200 or LOC542328 or LOC109939200 or GRMZM2G066111 or LOC109939200 or atpH or LOC109939200 or GRMZM2G109418 or LOC109939200 or GRMZM2G470035 or LOC109939200 or LOC100286306 or LOC109939200 or sal1 or LOC109939200 or GRMZM2G080423 or LOC109939200 or LOC100274172 or LOC109939200 or LOC100191699 or LOC109939200 or LOC103640418 or LOC109939200 or LOC100285442 or LOC109939200 or LOC100283461 or LOC109939200 or GRMZM2G372709 or LOC109939200 or AC194341.4_FGP002 or LOC109939200 or LOC542589 or LOC109939200 or LOC100285771 or LOC109939200 or LOC100273417 or LOC109939200 or LOC100274576 or LOC109939200 or LOC103632620 or LOC109939200 or LOC100217265 or LOC109939200 or LOC100217265 or LOC109939200 or LOC100191627 or LOC109939200 or LOC100284505 or LOC109939200 or LOC100280574 or LOC109939200 or LOC100283904 or LOC109939200 or atp6 or LOC109939200 or GRMZM2G332102 or LOC109939200 or LOC103631267 or LOC109939200 or LOC100282598 or LOC109939200 or GRMZM2G701207 or LOC109939200 or GRMZM2G062854 or LOC109939200 or LOC100281819 or LOC109939200 or LOC103626681 or LOC109939200 or GRMZM2G391831 or LOC109939200 or LOC100280259 or LOC109939200 or GRMZM2G118558 or LOC109939200 or LOC100282837 or LOC109939200 or LOC100279292 or LOC109939200 or LOC100281924 or LOC109939200 or LOC100279894 or LOC109939200 or LOC542327 or LOC109939200 or LOC100502241 or LOC109939200 or LOC100192065 or LOC109939200 or LOC100272367 or LOC109939200 or LOC100286310 or LOC109939200 or LOC100282853 or LOC109939200 or LOC103651342 or LOC109939200 or LOC103651402 or LOC109939200 or GRMZM2G052088 or LOC109939200 or LOC100283237 or LOC109939200 or LOC100283198 or LOC109939200 or LOC100283291 or LOC109939200 or LOC100502155 or LOC109939200 or GRMZM2G449987 or LOC109939200 or LOC100283330 or LOC109939200 or LOC111365147 or LOC109939200 or LOC100216833 or LOC109939200 or LOC100384677 or LOC109939200 or LOC100281167 or LOC109939200 or LOC103649250 or LOC109939200 or LOC103649250 or LOC109939200 or GRMZM2G163233 or LOC109939200 or LOC100285025 or LOC109939200 or LOC103652900 or LOC109939200 or LOC100384625 or LOC109939200 or LOC100285852 or LOC109939200 or LOC103632677 or LOC109939200 or LOC103632677 or LOC109939200 or LOC100501636 or LOC109939200 or LOC100286310 or LOC109939200 or GRMZM2G041456 or LOC109939200 or LOC100272697 or LOC109939200 or ndhK or LOC109939200 or GRMZM2G448389 or LOC109939200 or LOC100192896 or LOC109939200 or LOC100194038 or LOC100282566 or GRMZM2G000223 or LOC100282566 or AC199911.5_FGP001 or LOC100282566 or GRMZM2G398062 or LOC100282566 or LOC100384143 or LOC100282566 or LOC103635676 or LOC100282566 or GRMZM2G326945 or LOC100282566 or LOC100283102 or LOC100282566 or LOC103626452 or LOC100282566 or LOC100283470 or LOC100282566 or GRMZM2G063271 or LOC100282566 or GRMZM2G319074 or LOC100282566 or atpI or LOC100282566 or atpB or LOC100282566 or LOC118473341 or LOC100282566 or LOC100193544 or LOC100282566 or LOC100193069 or LOC100282566 or LOC109942821 or LOC100282566 or LOC100383540 or LOC100282566 or LOC542328 or LOC100282566 or GRMZM2G066111 or LOC100282566 or atpH or LOC100282566 or GRMZM2G109418 or LOC100282566 or GRMZM2G470035 or LOC100282566 or LOC100286306 or LOC100282566 or sal1 or LOC100282566 or GRMZM2G080423 or LOC100282566 or LOC100274172 or LOC100282566 or LOC100191699 or LOC100282566 or LOC103640418 or LOC100282566 or LOC100285442 or LOC100282566 or LOC100283461 or LOC100282566 or GRMZM2G372709 or LOC100282566 or AC194341.4_FGP002 or LOC100282566 or LOC542589 or LOC100282566 or LOC100285771 or LOC100282566 or LOC100273417 or LOC100282566 or LOC100274576 or LOC100282566 or LOC103632620 or LOC100282566 or LOC100217265 or LOC100282566 or LOC100217265 or LOC100282566 or LOC100191627 or LOC100282566 or LOC100284505 or LOC100282566 or LOC100280574 or LOC100282566 or LOC100283904 or LOC100282566 or atp6 or LOC100282566 or GRMZM2G332102 or LOC100282566 or LOC103631267 or LOC100282566 or LOC100282598 or LOC100282566 or GRMZM2G701207 or LOC100282566 or GRMZM2G062854 or LOC100282566 or LOC100281819 or LOC100282566 or LOC103626681 or LOC100282566 or GRMZM2G391831 or LOC100282566 or LOC100280259 or LOC100282566 or GRMZM2G118558 or LOC100282566 or LOC100282837 or LOC100282566 or LOC100279292 or LOC100282566 or LOC100281924 or LOC100282566 or LOC100279894 or LOC100282566 or LOC542327 or LOC100282566 or LOC100502241 or LOC100282566 or LOC100192065 or LOC100282566 or LOC100272367 or LOC100282566 or LOC100286310 or LOC100282566 or LOC100282853 or LOC100282566 or LOC103651342 or LOC100282566 or LOC103651402 or LOC100282566 or GRMZM2G052088 or LOC100282566 or LOC100283237 or LOC100282566 or LOC100283198 or LOC100282566 or LOC100283291 or LOC100282566 or LOC100502155 or LOC100282566 or GRMZM2G449987 or LOC100282566 or LOC100283330 or LOC100282566 or LOC111365147 or LOC100282566 or LOC100216833 or LOC100282566 or LOC100384677 or LOC100282566 or LOC100281167 or LOC100282566 or LOC103649250 or LOC100282566 or LOC103649250 or LOC100282566 or GRMZM2G163233 or LOC100282566 or LOC100285025 or LOC100282566 or LOC103652900 or LOC100282566 or LOC100384625 or LOC100282566 or LOC100285852 or LOC100282566 or LOC103632677 or LOC100282566 or LOC103632677 or LOC100282566 or LOC100501636 or LOC100282566 or LOC100286310 or LOC100282566 or GRMZM2G041456 or LOC100282566 or LOC100272697 or LOC100282566 or ndhK or LOC100282566 or GRMZM2G448389 or LOC100282566 or LOC100192896 or LOC100282566 or LOC100194038 or GRMZM2G000223 or AC199911.5_FGP001 or GRMZM2G000223 or GRMZM2G398062 or GRMZM2G000223 or LOC100384143 or GRMZM2G000223 or LOC103635676 or GRMZM2G000223 or GRMZM2G326945 or GRMZM2G000223 or LOC100283102 or GRMZM2G000223 or LOC103626452 or GRMZM2G000223 or LOC100283470 or GRMZM2G000223 or GRMZM2G063271 or GRMZM2G000223 or GRMZM2G319074 or GRMZM2G000223 or atpI or GRMZM2G000223 or atpB or GRMZM2G000223 or LOC118473341 or GRMZM2G000223 or LOC100193544 or GRMZM2G000223 or LOC100193069 or GRMZM2G000223 or LOC109942821 or GRMZM2G000223 or LOC100383540 or GRMZM2G000223 or LOC542328 or GRMZM2G000223 or GRMZM2G066111 or GRMZM2G000223 or atpH or GRMZM2G000223 or GRMZM2G109418 or GRMZM2G000223 or GRMZM2G470035 or GRMZM2G000223 or LOC100286306 or GRMZM2G000223 or sal1 or GRMZM2G000223 or GRMZM2G080423 or GRMZM2G000223 or LOC100274172 or GRMZM2G000223 or LOC100191699 or GRMZM2G000223 or LOC103640418 or GRMZM2G000223 or LOC100285442 or GRMZM2G000223 or LOC100283461 or GRMZM2G000223 or GRMZM2G372709 or GRMZM2G000223 or AC194341.4_FGP002 or GRMZM2G000223 or LOC542589 or GRMZM2G000223 or LOC100285771 or GRMZM2G000223 or LOC100273417 or GRMZM2G000223 or LOC100274576 or GRMZM2G000223 or LOC103632620 or GRMZM2G000223 or LOC100217265 or GRMZM2G000223 or LOC100217265 or GRMZM2G000223 or LOC100191627 or GRMZM2G000223 or LOC100284505 or GRMZM2G000223 or LOC100280574 or GRMZM2G000223 or LOC100283904 or GRMZM2G000223 or atp6 or GRMZM2G000223 or GRMZM2G332102 or GRMZM2G000223 or LOC103631267 or GRMZM2G000223 or LOC100282598 or GRMZM2G000223 or GRMZM2G701207 or GRMZM2G000223 or GRMZM2G062854 or GRMZM2G000223 or LOC100281819 or GRMZM2G000223 or LOC103626681 or GRMZM2G000223 or GRMZM2G391831 or GRMZM2G000223 or LOC100280259 or GRMZM2G000223 or GRMZM2G118558 or GRMZM2G000223 or LOC100282837 or GRMZM2G000223 or LOC100279292 or GRMZM2G000223 or LOC100281924 or GRMZM2G000223 or LOC100279894 or GRMZM2G000223 or LOC542327 or GRMZM2G000223 or LOC100502241 or GRMZM2G000223 or LOC100192065 or GRMZM2G000223 or LOC100272367 or GRMZM2G000223 or LOC100286310 or GRMZM2G000223 or LOC100282853 or GRMZM2G000223 or LOC103651342 or GRMZM2G000223 or LOC103651402 or GRMZM2G000223 or GRMZM2G052088 or GRMZM2G000223 or LOC100283237 or GRMZM2G000223 or LOC100283198 or GRMZM2G000223 or LOC100283291 or GRMZM2G000223 or LOC100502155 or GRMZM2G000223 or GRMZM2G449987 or GRMZM2G000223 or LOC100283330 or GRMZM2G000223 or LOC111365147 or GRMZM2G000223 or LOC100216833 or GRMZM2G000223 or LOC100384677 or GRMZM2G000223 or LOC100281167 or GRMZM2G000223 or LOC103649250 or GRMZM2G000223 or LOC103649250 or GRMZM2G000223 or GRMZM2G163233 or GRMZM2G000223 or LOC100285025 or GRMZM2G000223 or LOC103652900 or GRMZM2G000223 or LOC100384625 or GRMZM2G000223 or LOC100285852 or GRMZM2G000223 or LOC103632677 or GRMZM2G000223 or LOC103632677 or GRMZM2G000223 or LOC100501636 or GRMZM2G000223 or LOC100286310 or GRMZM2G000223 or GRMZM2G041456 or GRMZM2G000223 or LOC100272697 or GRMZM2G000223 or ndhK or GRMZM2G000223 or GRMZM2G448389 or GRMZM2G000223 or LOC100192896 or GRMZM2G000223 or LOC100194038 or AC199911.5_FGP001 or GRMZM2G398062 or AC199911.5_FGP001 or LOC100384143 or AC199911.5_FGP001 or LOC103635676 or AC199911.5_FGP001 or GRMZM2G326945 or AC199911.5_FGP001 or LOC100283102 or AC199911.5_FGP001 or LOC103626452 or AC199911.5_FGP001 or LOC100283470 or AC199911.5_FGP001 or GRMZM2G063271 or AC199911.5_FGP001 or GRMZM2G319074 or AC199911.5_FGP001 or atpI or AC199911.5_FGP001 or atpB or AC199911.5_FGP001 or LOC118473341 or AC199911.5_FGP001 or LOC100193544 or AC199911.5_FGP001 or LOC100193069 or AC199911.5_FGP001 or LOC109942821 or AC199911.5_FGP001 or LOC100383540 or AC199911.5_FGP001 or LOC542328 or AC199911.5_FGP001 or GRMZM2G066111 or AC199911.5_FGP001 or atpH or AC199911.5_FGP001 or GRMZM2G109418 or AC199911.5_FGP001 or GRMZM2G470035 or AC199911.5_FGP001 or LOC100286306 or AC199911.5_FGP001 or sal1 or AC199911.5_FGP001 or GRMZM2G080423 or AC199911.5_FGP001 or LOC100274172 or AC199911.5_FGP001 or LOC100191699 or AC199911.5_FGP001 or LOC103640418 or AC199911.5_FGP001 or LOC100285442 or AC199911.5_FGP001 or LOC100283461 or AC199911.5_FGP001 or GRMZM2G372709 or AC199911.5_FGP001 or AC194341.4_FGP002 or AC199911.5_FGP001 or LOC542589 or AC199911.5_FGP001 or LOC100285771 or AC199911.5_FGP001 or LOC100273417 or AC199911.5_FGP001 or LOC100274576 or AC199911.5_FGP001 or LOC103632620 or AC199911.5_FGP001 or LOC100217265 or AC199911.5_FGP001 or LOC100217265 or AC199911.5_FGP001 or LOC100191627 or AC199911.5_FGP001 or LOC100284505 or AC199911.5_FGP001 or LOC100280574 or AC199911.5_FGP001 or LOC100283904 or AC199911.5_FGP001 or atp6 or AC199911.5_FGP001 or GRMZM2G332102 or AC199911.5_FGP001 or LOC103631267 or AC199911.5_FGP001 or LOC100282598 or AC199911.5_FGP001 or GRMZM2G701207 or AC199911.5_FGP001 or GRMZM2G062854 or AC199911.5_FGP001 or LOC100281819 or AC199911.5_FGP001 or LOC103626681 or AC199911.5_FGP001 or GRMZM2G391831 or AC199911.5_FGP001 or LOC100280259 or AC199911.5_FGP001 or GRMZM2G118558 or AC199911.5_FGP001 or LOC100282837 or AC199911.5_FGP001 or LOC100279292 or AC199911.5_FGP001 or LOC100281924 or AC199911.5_FGP001 or LOC100279894 or AC199911.5_FGP001 or LOC542327 or AC199911.5_FGP001 or LOC100502241 or AC199911.5_FGP001 or LOC100192065 or AC199911.5_FGP001 or LOC100272367 or AC199911.5_FGP001 or LOC100286310 or AC199911.5_FGP001 or LOC100282853 or AC199911.5_FGP001 or LOC103651342 or AC199911.5_FGP001 or LOC103651402 or AC199911.5_FGP001 or GRMZM2G052088 or AC199911.5_FGP001 or LOC100283237 or AC199911.5_FGP001 or LOC100283198 or AC199911.5_FGP001 or LOC100283291 or AC199911.5_FGP001 or LOC100502155 or AC199911.5_FGP001 or GRMZM2G449987 or AC199911.5_FGP001 or LOC100283330 or AC199911.5_FGP001 or LOC111365147 or AC199911.5_FGP001 or LOC100216833 or AC199911.5_FGP001 or LOC100384677 or AC199911.5_FGP001 or LOC100281167 or AC199911.5_FGP001 or LOC103649250 or AC199911.5_FGP001 or LOC103649250 or AC199911.5_FGP001 or GRMZM2G163233 or AC199911.5_FGP001 or LOC100285025 or AC199911.5_FGP001 or LOC103652900 or AC199911.5_FGP001 or LOC100384625 or AC199911.5_FGP001 or LOC100285852 or AC199911.5_FGP001 or LOC103632677 or AC199911.5_FGP001 or LOC103632677 or AC199911.5_FGP001 or LOC100501636 or AC199911.5_FGP001 or LOC100286310 or AC199911.5_FGP001 or GRMZM2G041456 or AC199911.5_FGP001 or LOC100272697 or AC199911.5_FGP001 or ndhK or AC199911.5_FGP001 or GRMZM2G448389 or AC199911.5_FGP001 or LOC100192896 or AC199911.5_FGP001 or LOC100194038 or GRMZM2G398062 or LOC100384143 or GRMZM2G398062 or LOC103635676 or GRMZM2G398062 or GRMZM2G326945 or GRMZM2G398062 or LOC100283102 or GRMZM2G398062 or LOC103626452 or GRMZM2G398062 or LOC100283470 or GRMZM2G398062 or GRMZM2G063271 or GRMZM2G398062 or GRMZM2G319074 or GRMZM2G398062 or atpI or GRMZM2G398062 or atpB or GRMZM2G398062 or LOC118473341 or GRMZM2G398062 or LOC100193544 or GRMZM2G398062 or LOC100193069 or GRMZM2G398062 or LOC109942821 or GRMZM2G398062 or LOC100383540 or GRMZM2G398062 or LOC542328 or GRMZM2G398062 or GRMZM2G066111 or GRMZM2G398062 or atpH or GRMZM2G398062 or GRMZM2G109418 or GRMZM2G398062 or GRMZM2G470035 or GRMZM2G398062 or LOC100286306 or GRMZM2G398062 or sal1 or GRMZM2G398062 or GRMZM2G080423 or GRMZM2G398062 or LOC100274172 or GRMZM2G398062 or LOC100191699 or GRMZM2G398062 or LOC103640418 or GRMZM2G398062 or LOC100285442 or GRMZM2G398062 or LOC100283461 or GRMZM2G398062 or GRMZM2G372709 or GRMZM2G398062 or AC194341.4_FGP002 or GRMZM2G398062 or LOC542589 or GRMZM2G398062 or LOC100285771 or GRMZM2G398062 or LOC100273417 or GRMZM2G398062 or LOC100274576 or GRMZM2G398062 or LOC103632620 or GRMZM2G398062 or LOC100217265 or GRMZM2G398062 or LOC100217265 or GRMZM2G398062 or LOC100191627 or GRMZM2G398062 or LOC100284505 or GRMZM2G398062 or LOC100280574 or GRMZM2G398062 or LOC100283904 or GRMZM2G398062 or atp6 or GRMZM2G398062 or GRMZM2G332102 or GRMZM2G398062 or LOC103631267 or GRMZM2G398062 or LOC100282598 or GRMZM2G398062 or GRMZM2G701207 or GRMZM2G398062 or GRMZM2G062854 or GRMZM2G398062 or LOC100281819 or GRMZM2G398062 or LOC103626681 or GRMZM2G398062 or GRMZM2G391831 or GRMZM2G398062 or LOC100280259 or GRMZM2G398062 or GRMZM2G118558 or GRMZM2G398062 or LOC100282837 or GRMZM2G398062 or LOC100279292 or GRMZM2G398062 or LOC100281924 or GRMZM2G398062 or LOC100279894 or GRMZM2G398062 or LOC542327 or GRMZM2G398062 or LOC100502241 or GRMZM2G398062 or LOC100192065 or GRMZM2G398062 or LOC100272367 or GRMZM2G398062 or LOC100286310 or GRMZM2G398062 or LOC100282853 or GRMZM2G398062 or LOC103651342 or GRMZM2G398062 or LOC103651402 or GRMZM2G398062 or GRMZM2G052088 or GRMZM2G398062 or LOC100283237 or GRMZM2G398062 or LOC100283198 or GRMZM2G398062 or LOC100283291 or GRMZM2G398062 or LOC100502155 or GRMZM2G398062 or GRMZM2G449987 or GRMZM2G398062 or LOC100283330 or GRMZM2G398062 or LOC111365147 or GRMZM2G398062 or LOC100216833 or GRMZM2G398062 or LOC100384677 or GRMZM2G398062 or LOC100281167 or GRMZM2G398062 or LOC103649250 or GRMZM2G398062 or LOC103649250 or GRMZM2G398062 or GRMZM2G163233 or GRMZM2G398062 or LOC100285025 or GRMZM2G398062 or LOC103652900 or GRMZM2G398062 or LOC100384625 or GRMZM2G398062 or LOC100285852 or GRMZM2G398062 or LOC103632677 or GRMZM2G398062 or LOC103632677 or GRMZM2G398062 or LOC100501636 or GRMZM2G398062 or LOC100286310 or GRMZM2G398062 or GRMZM2G041456 or GRMZM2G398062 or LOC100272697 or GRMZM2G398062 or ndhK or GRMZM2G398062 or GRMZM2G448389 or GRMZM2G398062 or LOC100192896 or GRMZM2G398062 or LOC100194038 or LOC100384143 or LOC103635676 or LOC100384143 or GRMZM2G326945 or LOC100384143 or LOC100283102 or LOC100384143 or LOC103626452 or LOC100384143 or LOC100283470 or LOC100384143 or GRMZM2G063271 or LOC100384143 or GRMZM2G319074 or LOC100384143 or atpI or LOC100384143 or atpB or LOC100384143 or LOC118473341 or LOC100384143 or LOC100193544 or LOC100384143 or LOC100193069 or LOC100384143 or LOC109942821 or LOC100384143 or LOC100383540 or LOC100384143 or LOC542328 or LOC100384143 or GRMZM2G066111 or LOC100384143 or atpH or LOC100384143 or GRMZM2G109418 or LOC100384143 or GRMZM2G470035 or LOC100384143 or LOC100286306 or LOC100384143 or sal1 or LOC100384143 or GRMZM2G080423 or LOC100384143 or LOC100274172 or LOC100384143 or LOC100191699 or LOC100384143 or LOC103640418 or LOC100384143 or LOC100285442 or LOC100384143 or LOC100283461 or LOC100384143 or GRMZM2G372709 or LOC100384143 or AC194341.4_FGP002 or LOC100384143 or LOC542589 or LOC100384143 or LOC100285771 or LOC100384143 or LOC100273417 or LOC100384143 or LOC100274576 or LOC100384143 or LOC103632620 or LOC100384143 or LOC100217265 or LOC100384143 or LOC100217265 or LOC100384143 or LOC100191627 or LOC100384143 or LOC100284505 or LOC100384143 or LOC100280574 or LOC100384143 or LOC100283904 or LOC100384143 or atp6 or LOC100384143 or GRMZM2G332102 or LOC100384143 or LOC103631267 or LOC100384143 or LOC100282598 or LOC100384143 or GRMZM2G701207 or LOC100384143 or GRMZM2G062854 or LOC100384143 or LOC100281819 or LOC100384143 or LOC103626681 or LOC100384143 or GRMZM2G391831 or LOC100384143 or LOC100280259 or LOC100384143 or GRMZM2G118558 or LOC100384143 or LOC100282837 or LOC100384143 or LOC100279292 or LOC100384143 or LOC100281924 or LOC100384143 or LOC100279894 or LOC100384143 or LOC542327 or LOC100384143 or LOC100502241 or LOC100384143 or LOC100192065 or LOC100384143 or LOC100272367 or LOC100384143 or LOC100286310 or LOC100384143 or LOC100282853 or LOC100384143 or LOC103651342 or LOC100384143 or LOC103651402 or LOC100384143 or GRMZM2G052088 or LOC100384143 or LOC100283237 or LOC100384143 or LOC100283198 or LOC100384143 or LOC100283291 or LOC100384143 or LOC100502155 or LOC100384143 or GRMZM2G449987 or LOC100384143 or LOC100283330 or LOC100384143 or LOC111365147 or LOC100384143 or LOC100216833 or LOC100384143 or LOC100384677 or LOC100384143 or LOC100281167 or LOC100384143 or LOC103649250 or LOC100384143 or LOC103649250 or LOC100384143 or GRMZM2G163233 or LOC100384143 or LOC100285025 or LOC100384143 or LOC103652900 or LOC100384143 or LOC100384625 or LOC100384143 or LOC100285852 or LOC100384143 or LOC103632677 or LOC100384143 or LOC103632677 or LOC100384143 or LOC100501636 or LOC100384143 or LOC100286310 or LOC100384143 or GRMZM2G041456 or LOC100384143 or LOC100272697 or LOC100384143 or ndhK or LOC100384143 or GRMZM2G448389 or LOC100384143 or LOC100192896 or LOC100384143 or LOC100194038 or LOC103635676 or GRMZM2G326945 or LOC103635676 or LOC100283102 or LOC103635676 or LOC103626452 or LOC103635676 or LOC100283470 or LOC103635676 or GRMZM2G063271 or LOC103635676 or GRMZM2G319074 or LOC103635676 or atpI or LOC103635676 or atpB or LOC103635676 or LOC118473341 or LOC103635676 or LOC100193544 or LOC103635676 or LOC100193069 or LOC103635676 or LOC109942821 or LOC103635676 or LOC100383540 or LOC103635676 or LOC542328 or LOC103635676 or GRMZM2G066111 or LOC103635676 or atpH or LOC103635676 or GRMZM2G109418 or LOC103635676 or GRMZM2G470035 or LOC103635676 or LOC100286306 or LOC103635676 or sal1 or LOC103635676 or GRMZM2G080423 or LOC103635676 or LOC100274172 or LOC103635676 or LOC100191699 or LOC103635676 or LOC103640418 or LOC103635676 or LOC100285442 or LOC103635676 or LOC100283461 or LOC103635676 or GRMZM2G372709 or LOC103635676 or AC194341.4_FGP002 or LOC103635676 or LOC542589 or LOC103635676 or LOC100285771 or LOC103635676 or LOC100273417 or LOC103635676 or LOC100274576 or LOC103635676 or LOC103632620 or LOC103635676 or LOC100217265 or LOC103635676 or LOC100217265 or LOC103635676 or LOC100191627 or LOC103635676 or LOC100284505 or LOC103635676 or LOC100280574 or LOC103635676 or LOC100283904 or LOC103635676 or atp6 or LOC103635676 or GRMZM2G332102 or LOC103635676 or LOC103631267 or LOC103635676 or LOC100282598 or LOC103635676 or GRMZM2G701207 or LOC103635676 or GRMZM2G062854 or LOC103635676 or LOC100281819 or LOC103635676 or LOC103626681 or LOC103635676 or GRMZM2G391831 or LOC103635676 or LOC100280259 or LOC103635676 or GRMZM2G118558 or LOC103635676 or LOC100282837 or LOC103635676 or LOC100279292 or LOC103635676 or LOC100281924 or LOC103635676 or LOC100279894 or LOC103635676 or LOC542327 or LOC103635676 or LOC100502241 or LOC103635676 or LOC100192065 or LOC103635676 or LOC100272367 or LOC103635676 or LOC100286310 or LOC103635676 or LOC100282853 or LOC103635676 or LOC103651342 or LOC103635676 or LOC103651402 or LOC103635676 or GRMZM2G052088 or LOC103635676 or LOC100283237 or LOC103635676 or LOC100283198 or LOC103635676 or LOC100283291 or LOC103635676 or LOC100502155 or LOC103635676 or GRMZM2G449987 or LOC103635676 or LOC100283330 or LOC103635676 or LOC111365147 or LOC103635676 or LOC100216833 or LOC103635676 or LOC100384677 or LOC103635676 or LOC100281167 or LOC103635676 or LOC103649250 or LOC103635676 or LOC103649250 or LOC103635676 or GRMZM2G163233 or LOC103635676 or LOC100285025 or LOC103635676 or LOC103652900 or LOC103635676 or LOC100384625 or LOC103635676 or LOC100285852 or LOC103635676 or LOC103632677 or LOC103635676 or LOC103632677 or LOC103635676 or LOC100501636 or LOC103635676 or LOC100286310 or LOC103635676 or GRMZM2G041456 or LOC103635676 or LOC100272697 or LOC103635676 or ndhK or LOC103635676 or GRMZM2G448389 or LOC103635676 or LOC100192896 or LOC103635676 or LOC100194038 or GRMZM2G326945 or LOC100283102 or GRMZM2G326945 or LOC103626452 or GRMZM2G326945 or LOC100283470 or GRMZM2G326945 or GRMZM2G063271 or GRMZM2G326945 or GRMZM2G319074 or GRMZM2G326945 or atpI or GRMZM2G326945.